# De Novo Triacylglycerol Biosynthesis TG(18:4(6Z,9Z,12Z,15Z)/22:5(7Z,10Z,13Z,16Z,19Z)/22:5(7Z,10Z,13Z,16Z,19Z)) (SMP0091446, PW092466)

Organism: Rattus norvegicus
Category: Metabolic

## Description
A triglyceride (TG, triacylglycerol, TAG, or triacylglyceride) is an ester derived from glycerol and three fatty acids. Triglycerides are the main constituents of body fat in humans and other animals, as well as vegetable fat. They are also present in the blood to enable the bidirectional transference of adipose fat and blood glucose from the liver, and are a major component of human skin oils (Wikipedia). De novo biosynthesis of triglycerides is also known as the phosphatidic acid pathway, and it is mainly associated with the liver and adipose tissue. All membrane-localized enzymes are coloured dark green in the image. First, dihydroxyacetone phosphate (or glycerone phosphate) from glycolysis is used by the cytosolic enzyme glycerol-3-phosphate dehydrogenase [NAD(+)] to synthesize sn-glycerol 3-phosphate. Second, the mitochondrial outer membrane enzyme glycerol-3-phosphate acyltransferase esterifies an acyl-group to the sn-1 position of sn-glycerol 3-phosphate to form 1-acyl-sn-glycerol 3-phosphate (lysophosphatidic acid or LPA). The next three steps are localized to the endoplasmic reticulum membrane. The enzyme 1-acyl-sn-glycerol-3-phosphate acyltransferase converts LPA into phosphatidic acid (1,2-diacyl-sn-glycerol 3-phosphate) by esterifying an acyl-group to the sn-2 position of the glycerol backbone. Next, magnesium-dependent phosphatidate phosphatase catalyzes the conversion of phosphatidic acid into diacylglycerol. Last, the enzyme diacylglycerol O-acyltransferase synthesizes triacylglycerol from diacylglycerol and a fatty acyl-CoA.

## Steps
1. NADH + Dihydroxyacetone phosphate + Hydrogen Ion => NAD + Glycerol 3-phosphate; catalyst: Glycerol-3-phosphate dehydrogenase [NAD(+)], cytoplasmic (Gpd1l)
2. Glycerol 3-phosphate + Stearidonoyl-CoA => Coenzyme A + LPA(18:4(6Z,9Z,12Z,15Z)/0:0); catalyst: Glycerol-3-phosphate acyltransferase 2, mitochondrial (Gpat2)
3. Transport: LPA(18:4(6Z,9Z,12Z,15Z)/0:0) [Mitochondrial Outer Membrane] => LPA(18:4(6Z,9Z,12Z,15Z)/0:0) [Endoplasmic Reticulum Membrane]
4. Clupanodonoyl-CoA + LPA(18:4(6Z,9Z,12Z,15Z)/0:0) => Coenzyme A + PA(18:4(6Z,9Z,12Z,15Z)/22:5(7Z,10Z,13Z,16Z,19Z)); catalyst: 1-acylglycerol-3-phosphate O-acyltransferase 1
5. Water + PA(18:4(6Z,9Z,12Z,15Z)/22:5(7Z,10Z,13Z,16Z,19Z)) => DG(18:4(6Z,9Z,12Z,15Z)/22:5(7Z,10Z,13Z,16Z,19Z)/0:0) + Phosphate; catalyst: Lipin 2
6. Clupanodonoyl-CoA + DG(18:4(6Z,9Z,12Z,15Z)/22:5(7Z,10Z,13Z,16Z,19Z)/0:0) => Coenzyme A + TG(18:4(6Z,9Z,12Z,15Z)/22:5(7Z,10Z,13Z,16Z,19Z)/22:5(7Z,10Z,13Z,16Z,19Z)); catalyst: Diacylglycerol O-acyltransferase (Dgat1)

## Linked pathways
Glycolysis via Dihydroxyacetone phosphate

## Proteins
Glycerol-3-phosphate dehydrogenase [NAD(+)] (Gpd1l, D3ZAP9); Glycerol-3-phosphate acyltransferase 2, mitochondrial (Gpat2, D3ZI76); 1-acylglycerol-3-phosphate O-acyltransferase 1; Lipin 2; Diacylglycerol O-acyltransferase 1 (Dgat1, Q9ERM3)

## Metabolites
Clupanodonoyl-CoA; Coenzyme A; DG(18:4(6Z,9Z,12Z,15Z)/22:5(7Z,10Z,13Z,16Z,19Z)/0:0); Dihydroxyacetone phosphate; Glycerol 3-phosphate; Hydrogen Ion; LPA(18:4(6Z,9Z,12Z,15Z)/0:0); NAD; NADH; PA(18:4(6Z,9Z,12Z,15Z)/22:5(7Z,10Z,13Z,16Z,19Z)); Phosphate; Stearidonoyl-CoA; TG(18:4(6Z,9Z,12Z,15Z)/22:5(7Z,10Z,13Z,16Z,19Z)/22:5(7Z,10Z,13Z,16Z,19Z)); Water